One subsystem of iML1515_plus_SACA (klamt-lab/SACA_calculations), a genome-scale metabolic model of Escherichia coli str. K-12 substr. MG1655: 118 reactions and 72 genes.
The model file names no subsystems; reactions are grouped by the subsystem or pathway that their identifiers have in BiGG, VMH, KEGG or MetaCyc, so a group may be only a fragment of its pathway.

reaction | equation | compartment | EC | gene rule | PMID
Hydrogen sulfide oxidation | Hydrogen sulfide + 2 O2 → 2 H+ + Sulfate | cytosol | - | - | -
Sulfate transport via ABC system (periplasm) | ATP [cytosol] + H2O [cytosol] + Sulfate [periplasm] → ADP [cytosol] + H+ [cytosol] + Phosphate [cytosol] + Sulfate [cytosol] | several | 3.6.3.25 | cysA and cysW and cysU and sbp | -
Thiosulfate transport via ABC system (periplasm) | ATP [cytosol] + H2O [cytosol] + Thiosulfate [periplasm] → ADP [cytosol] + H+ [cytosol] + Phosphate [cytosol] + Thiosulfate [cytosol] | several | 3.6.3.25 | cysA and cysP and cysU and cysW | -
O2 transport via diffusion (periplasm) | O2 [periplasm] ⇌ O2 [cytosol] | several | - | none (spontaneous) | -
FMNH2-dependent monooxygenase | Reduced FMN + Isethionic acid + O2 → FMN + Glycolaldehyde + H2O + H+ + Sulfite | cytosol | 1.14.14.5 | ssuD | -
Ferroxamine transport via ABC system (periplasm) | ATP [cytosol] + Generic ferrioxamine-Fe-III [periplasm] + H2O [cytosol] → ADP [cytosol] + Generic ferrioxamine-Fe-III [cytosol] + H+ [cytosol] + Phosphate [cytosol] | several | - | fhuD and fhuB and fhuC | -
Ferroxamine reductase | FADH2 + 2 Generic ferrioxamine-Fe-III → FAD + 2 Fe2+ + 2 Ferroxamine minus Fe(3) + 2 H+ | cytosol | - | fhuF | -
Iron (Fe+2) transport out via proton antiport (periplasm) | Fe2+ [cytosol] + H+ [periplasm] → Fe2+ [periplasm] + H+ [cytosol] | several | - | fieF | -
Iron (II) transport via ABC system (periplasm) | ATP [cytosol] + Fe2+ [periplasm] + H2O [cytosol] → ADP [cytosol] + Fe2+ [cytosol] + H+ [cytosol] + Phosphate [cytosol] | several | - | feoB | -
Ferroxidase | 4 Fe2+ + 4 H+ + O2 → 4 Iron (Fe3+) + 2 H2O | periplasm | 1.16.3.1 | bfr | -
Iron (III) transport via ABC system (periplasm to cytoplasm) | ATP [cytosol] + Iron (Fe3+) [periplasm] + H2O [cytosol] → ADP [cytosol] + Iron (Fe3+) [cytosol] + H+ [cytosol] + Phosphate [cytosol] | several | 3.6.3.30 | - | -
Iron (II) transport in via proton symport (periplasm) | Fe2+ [periplasm] + H+ [periplasm] → Fe2+ [cytosol] + H+ [cytosol] | several | - | mntH | -
Iron (+2) transport in via permease (no H+) | Fe2+ [periplasm] → Fe2+ [cytosol] | several | - | zupT | -
Ferroxamine (minus Fe3) secretion (to periplasm) | Ferroxamine minus Fe(3) [cytosol] + H+ [periplasm] → Ferroxamine minus Fe(3) [periplasm] + H+ [cytosol] | several | - | - | -
Ferroxamine (minus Fe3) secretion (to extracellular) | Ferroxamine minus Fe(3) [periplasm] + H+ [periplasm] → Ferroxamine minus Fe(3) [extracellular space] + H+ [cytosol] | several | - | - | -
Ferroxamine Fe3-loading reaction (spontaneous) | Iron (Fe3+) + Ferroxamine minus Fe(3) → Generic ferrioxamine-Fe-III | extracellular space | - | none (spontaneous) | -
Ferroxamine reductase | 2 Generic ferrioxamine-Fe-III + Reduced FMN → 2 Fe2+ + 2 Ferroxamine minus Fe(3) + FMN + 2 H+ | cytosol | - | fhuF | -
Ferroxamine reductase | 2 Generic ferrioxamine-Fe-III + Reduced riboflavin → 2 Fe2+ + 2 Ferroxamine minus Fe(3) + 2 H+ + Riboflavin | cytosol | - | fhuF | -
Fe-enterobactin transport via ABC system (periplasm) | ATP [cytosol] + Fe-enterobactin [periplasm] + H2O [cytosol] → ADP [cytosol] + Fe-enterobactin [cytosol] + H+ [cytosol] + Phosphate [cytosol] | several | 3.6.3.34 | fepG and fepB and fepD and fepC | -
Fe-enterobactin reduction (Fe(III)-unloading) | FADH2 + 2 Fe-enterobactin → 2 Enterochelin + FAD + 2 Fe2+ + 2 H+ | cytosol | - | - | -
Enterochelin Esterase | Enterochelin + 3 H2O → 3 2,3-dihydroxybenzoylserine + 3 H+ | cytosol | 3.1.1 | fes | -
Fe-enterobactin reduction (Fe(III)-unloading) | 2 Fe-enterobactin + Reduced riboflavin → 2 Enterochelin + 2 Fe2+ + 2 H+ + Riboflavin | cytosol | - | - | -
Fe-enterobactin reduction (Fe(III)-unloading) | 2 Fe-enterobactin + Reduced FMN → 2 Enterochelin + 2 Fe2+ + FMN + 2 H+ | cytosol | - | - | -
Enterochelin Esterase (Fe containing) | Fe-enterobactin + H2O → 2-3-dihydroxybenzoylserine trimer-Fe-III | cytosol | - | fes | -
Fe(III)-(2,3-dihydroxybenzoylserine)3 reductase via NADPH | 2 2-3-dihydroxybenzoylserine trimer-Fe-III + NADPH → 2 2-3-dihydroxybenzoylserine trimer + 2 Fe2+ + 3 H+ + NADP+ | cytosol | - | nfeF | -
Fe-enterobactin reduction via nadph | 2 Fe-enterobactin + NADPH → 2 Enterochelin + 2 Fe2+ + H+ + NADP+ | cytosol | - | nfeF | -
Ferrichrome transport via ABC system (periplasm) | ATP [cytosol] + Ferrichrome [periplasm] + H2O [cytosol] → ADP [cytosol] + Ferrichrome [cytosol] + H+ [cytosol] + Phosphate [cytosol] | several | 3.6.3.34 | fhuB and fhuD and fhuC | -
Ferrichrome reductase | FADH2 + 2 Ferrichrome → FAD + 2 Fe2+ + 2 Ferrichrome minus Fe(III) + 2 H+ | cytosol | - | - | -
Ferrichrome (minus Fe) secretion (to periplasm) | Ferrichrome minus Fe(III) [cytosol] + H+ [periplasm] → Ferrichrome minus Fe(III) [periplasm] + H+ [cytosol] | several | - | - | -
Ferrichrome (minus Fe) secretion (to extracellular) | Ferrichrome minus Fe(III) [periplasm] + H+ [periplasm] → Ferrichrome minus Fe(III) [extracellular space] + H+ [cytosol] | several | - | - | -
Ferrichrome Fe(III)-loading reaction (spontaneous) | Iron (Fe3+) + Ferrichrome minus Fe(III) → Ferrichrome | extracellular space | - | none (spontaneous) | -
Ferrichrome reductase | 2 Ferrichrome + Reduced FMN → 2 Fe2+ + 2 Ferrichrome minus Fe(III) + FMN + 2 H+ | cytosol | - | - | -
Ferrichrome reductase | 2 Ferrichrome + Reduced riboflavin → 2 Fe2+ + 2 Ferrichrome minus Fe(III) + 2 H+ + Riboflavin | cytosol | - | - | -
Iron transport from ferric-dicitrate via ABC system (periplasm) | ATP [cytosol] + Fe(III)dicitrate [periplasm] + H2O [cytosol] → ADP [cytosol] + 2 Citrate [cytosol] + Iron (Fe3+) [cytosol] + H+ [cytosol] + Phosphate [cytosol] | several | - | fecE and fecD and fecC and fecB | -
FMNH2-dependent monooxygenase (ethanesulfonate) | Ethanesulfonate + Reduced FMN + O2 → Acetaldehyde + FMN + H2O + H+ + Sulfite | cytosol | - | ssuD | -
FMNH2-dependent monooxygenase (butanesulfonate) | Butanesulfonate + Reduced FMN + O2 → Butanal + FMN + H2O + H+ + Sulfite | cytosol | 1.14.14.5 | ssuD | -
Enterochelin transport (secretion periplasm) | Enterochelin [periplasm] + H+ [periplasm] → Enterochelin [extracellular space] + H+ [cytosol] | several | - | tolC | -
Enterobactin Fe(III) binding (spontaneous) | Enterochelin + Iron (Fe3+) → Fe-enterobactin | extracellular space | - | none (spontaneous) | -
FMNH2-dependent monooxygenase (sulfoacetate) | Reduced FMN + O2 + Sulfoacetate → FMN + Glyoxylate + H2O + H+ + Sulfite | cytosol | - | ssuD | -
Cyanide sulfurtransferase (periplasmic) | Hydrogen cyanide + Thiosulfate → H+ + Sulfite + Thiocyanate | periplasm | 2.8.1.1 | pspE | -
Copper (Cu +1) ABC transporter (periplasm) | ATP [cytosol] + Cu+ [cytosol] + H2O [cytosol] → ADP [cytosol] + Cu+ [periplasm] + H+ [cytosol] + Phosphate [cytosol] | several | 3.6.3.54 | copA | -
Cuprous Oxidase (Cu+1) | 4 Cu+ + 4 H+ + O2 → 4 Copper + 2 H2O | periplasm | 1.16.3 | cueO | -
Copper transport in via permease (no H+) | Copper [periplasm] → Copper [cytosol] | several | - | zupT | -
Copper (Cu+2) ABC transporter (periplasm) | ATP [cytosol] + Copper [cytosol] + H2O [cytosol] → ADP [cytosol] + Copper [periplasm] + H+ [cytosol] + Phosphate [cytosol] | several | 3.6.3.4 | zntA | -
Mercury (Hg+2) ABC transporter (periplasm) | ATP [cytosol] + H2O [cytosol] + Mercury charged 2 [cytosol] → ADP [cytosol] + H+ [cytosol] + Mercury charged 2 [periplasm] + Phosphate [cytosol] | several | - | zntA | -
NO transport (diffusion) | Nitric oxide [periplasm] ⇌ Nitric oxide [cytosol] | several | - | none (spontaneous) | -
Nitrious oxide transport (diffusion) | Nitrous oxide [periplasm] ⇌ Nitrous oxide [cytosol] | several | - | none (spontaneous) | -
Aerobactin reductase | 2 Aerobactin + FADH2 → 2 Aerobactin minus Fe3 + FAD + 2 Fe2+ + 2 H+ | cytosol | - | - | -
Aerobactin secretion (to periplasm) | Aerobactin minus Fe3 [cytosol] + H+ [periplasm] → Aerobactin minus Fe3 [periplasm] + H+ [cytosol] | several | - | - | -
Aerobactin reductase | 2 Aerobactin + Reduced FMN → 2 Aerobactin minus Fe3 + 2 Fe2+ + FMN + 2 H+ | cytosol | - | - | -
Aerobactin reductase | 2 Aerobactin + Reduced riboflavin → 2 Aerobactin minus Fe3 + 2 Fe2+ + 2 H+ + Riboflavin | cytosol | - | - | -
Aerobactin Fe-loading reaction (spontaneous) | Aerobactin minus Fe3 + Iron (Fe3+) → Aerobactin | extracellular space | - | none (spontaneous) | -
FMNH2-dependent monooxygenase (methanesulfonate) | Reduced FMN + Methanesulfonate + O2 → Formaldehyde + FMN + H2O + H+ + Sulfite | cytosol | 1.14.14.34, 1.14.14.5 | ssuD | -
Silver transport out via proton antiport | Silver [cytosol] + H+ [extracellular space] → Silver [extracellular space] + H+ [cytosol] | several | - | cusC and cusB and cusF and cusA | -
Coprogen(Fe(III)) reductase | 2 Coprogen + FADH2 → 2 Coprogen unloaded (no Fe(III)) + FAD + 2 Fe2+ + 2 H+ | cytosol | - | - | -
Coprogen unloaded secretion | Coprogen unloaded (no Fe(III)) [cytosol] + H+ [periplasm] → Coprogen unloaded (no Fe(III)) [periplasm] + H+ [cytosol] | several | - | - | -
Coprogen unloaded secretion (extracellular) | Coprogen unloaded (no Fe(III)) [periplasm] + H+ [periplasm] → Coprogen unloaded (no Fe(III)) [extracellular space] + H+ [cytosol] | several | - | - | -
Coprogen Fe-loading reaction (spontaneaous) | Coprogen unloaded (no Fe(III)) + Iron (Fe3+) → Coprogen | extracellular space | - | none (spontaneous) | -
Coprogen(Fe(III)) reductase | 2 Coprogen + Reduced FMN → 2 Coprogen unloaded (no Fe(III)) + 2 Fe2+ + FMN + 2 H+ | cytosol | - | - | -
Coprogen(Fe(III)) reductase | 2 Coprogen + Reduced riboflavin → 2 Coprogen unloaded (no Fe(III)) + 2 Fe2+ + 2 H+ + Riboflavin | cytosol | - | - | -
Sodium proton antiporter (H:NA is 1.5) (periplasm) | 3 H+ [periplasm] + 2 Sodium [cytosol] → 3 H+ [cytosol] + 2 Sodium [periplasm] | several | - | nhaB | -
Sodium proton antiporter (H:NA is 2) (periplasm) | 2 H+ [periplasm] + Sodium [cytosol] → 2 H+ [cytosol] + Sodium [periplasm] | several | - | nhaA | -
Ammonia reversible transport (periplasm) | Ammonium [periplasm] ⇌ Ammonium [cytosol] | several | - | amtB | -
Phosphate transport via ABC system (uptake, periplasm) | ATP [cytosol] + H2O [cytosol] + Phosphate [periplasm] → ADP [cytosol] + H+ [cytosol] + 2 Phosphate [cytosol] | several | 3.6.3.27 | pstB and pstC and pstS and pstA | -
Tungstate transport via ABC system (periplasm) | ATP [cytosol] + H2O [cytosol] + Tungstate [periplasm] → ADP [cytosol] + H+ [cytosol] + Phosphate [cytosol] + Tungstate [cytosol] | several | 3.6.3.55 | modB and modC and modA | -
Molybdate transport via ABC system (periplasm) | ATP [cytosol] + H2O [cytosol] + Molybdate [periplasm] → ADP [cytosol] + H+ [cytosol] + Molybdate [cytosol] + Phosphate [cytosol] | several | 3.6.3.29 | cysP and cysA and cysW and cysU | -
Magnesium (Mg+2) ABC transporter (ubtake, periplasm) | ATP [cytosol] + H2O [cytosol] + Magnesium [periplasm] → ADP [cytosol] + H+ [cytosol] + Magnesium [cytosol] + Phosphate [cytosol] | several | 3.6.3.2 | mgtA | -
Magnesium (Mg+2) transport in/out via proton antiport (periplasm) | 2 H+ [cytosol] + Magnesium [periplasm] ⇌ 2 H+ [periplasm] + Magnesium [cytosol] | several | - | - | -
SO2 transport via diffusion (periplasm) | Sulfur dioxide [periplasm] ⇌ Sulfur dioxide [cytosol] | several | - | none (spontaneous) | -
Mercury (Hg+2) transport out via proton antiport (periplasm) | H+ [periplasm] + Mercury charged 2 [cytosol] → H+ [cytosol] + Mercury charged 2 [periplasm] | several | - | fieF | -
Sodium transport out via proton antiport (cytoplasm to periplasm) | H+ [periplasm] + Sodium [cytosol] → H+ [cytosol] + Sodium [periplasm] | several | - | chaA | -
Sulfate transport in via proton symport (periplasm to cytoplasm) | H+ [periplasm] + Sulfate [periplasm] → H+ [cytosol] + Sulfate [cytosol] | several | - | cysZ | -
Ferric-dicitrate transport via ABC system (periplasm) | ATP [cytosol] + Fe(III)hydroxamate [periplasm] + H2O [cytosol] → ADP [cytosol] + Fe(III)hydroxamate [cytosol] + H+ [cytosol] + Phosphate [cytosol] | several | - | fhuC and fhuD and fhuB | -
Fe(III)hydroxamate reductase | 2 Fe(III)hydroxamate + Reduced FMN → 2 Fe2+ + 2 Fe(III)hydoxamate, unloaded + FMN + 2 H+ | cytosol | - | - | -
Fe(III)hydroxamate unloaded secretion | Fe(III)hydoxamate, unloaded [cytosol] + H+ [periplasm] → Fe(III)hydoxamate, unloaded [periplasm] + H+ [cytosol] | several | - | - | -
Fe(III)hydroxamate unloaded secretion (extracellular) | Fe(III)hydoxamate, unloaded [periplasm] + H+ [periplasm] → Fe(III)hydoxamate, unloaded [extracellular space] + H+ [cytosol] | several | - | - | -
Fe(III) hydroxamate Fe-loading reaction (spontaneaous) | Iron (Fe3+) + Fe(III)hydoxamate, unloaded → Fe(III)hydroxamate | extracellular space | - | none (spontaneous) | -
Fe(III)hydroxamate reductase | 2 Fe(III)hydroxamate + Reduced riboflavin → 2 Fe2+ + 2 Fe(III)hydoxamate, unloaded + 2 H+ + Riboflavin | cytosol | - | - | -
Fe(III)hydroxamate reductase | FADH2 + 2 Fe(III)hydroxamate → FAD + 2 Fe2+ + 2 Fe(III)hydoxamate, unloaded + 2 H+ | cytosol | - | - | -
Calcium / sodium antiporter (1:1) | Calcium [cytosol] + Sodium [periplasm] ⇌ Calcium [periplasm] + Sodium [cytosol] | several | - | yrbG | -
Calcium (Ca+2) transport out via proton antiport (periplasm) | Calcium [cytosol] + H+ [periplasm] → Calcium [periplasm] + H+ [cytosol] | several | - | chaA | -
Magnesium (+2) transport in via diffusion | Magnesium [periplasm] → Magnesium [cytosol] | several | - | corA | -
Chloride transport out via proton antiport (2:1) (periplasm) | 2 Chloride [periplasm] + H+ [cytosol] → 2 Chloride [cytosol] + H+ [periplasm] | several | - | clcA | -
23dhbsz3 Fe III transport via ABC system periplasm | ATP [cytosol] + 2-3-dihydroxybenzoylserine trimer-Fe-III [periplasm] + H2O [cytosol] → ADP [cytosol] + 2-3-dihydroxybenzoylserine trimer-Fe-III [cytosol] + H+ [cytosol] + Phosphate [cytosol] | several | - | fepC and fepG and fepD and fepB | -
Dicitrate Fe(III) binding (spontaneous) | 2 Citrate + Iron (Fe3+) → Fe(III)dicitrate | extracellular space | - | none (spontaneous) | -
Selenatenate transport via ABC system (periplasm) | ATP [cytosol] + H2O [cytosol] + Selenate [periplasm] → ADP [cytosol] + H+ [cytosol] + Phosphate [cytosol] + Selenate [cytosol] | several | - | cysW and cysA and sbp and cysU | -
Selenate reductase | Menaquinol 8 + Selenate → H2O + Menaquinone 8 + Selenite | cytosol | - | ynfG and ynfH and ynfF and ynfE | -
Selenate glutathione reductase | 4 Reduced glutathione + 2 H+ + Selenite → Selenodiglutathione + Oxidized glutathione + 3 H2O | cytosol | - | - | -
Selenate glutathione reductase II | Selenodiglutathione + H+ + NADPH → Glutathiolselenolate + Reduced glutathione + NADP+ | cytosol | - | - | -
Selenate glutathione reductase III | Glutathiolselenolate + NADPH → Reduced glutathione + NADP+ + Selenide | cytosol | - | - | -
Arsenate reductase | Arsenate + 2 Reduced glutathione → Arsenite + Oxidized glutathione + H2O | cytosol | 1.20.4.1 | grxB and arsC | -
Phosphate reversible transport via symport (periplasm) | H+ [periplasm] + Phosphate [periplasm] → H+ [cytosol] + Phosphate [cytosol] | several | - | pitB | -
Chloride ion transport in via diffusion (periplasm) | Chloride [periplasm] → Chloride [cytosol] | several | - | clcB | -
Phosphate export via facillated diffusion (periplasm) | Phosphate [cytosol] → Phosphate [periplasm] | several | - | yjbB | -
Ferric-dicitrate reductase via nadph | 2 Fe(III)dicitrate + NADPH → 4 Citrate + 2 Fe2+ + H+ + NADP+ | cytosol | - | nfeF | -
Aminoalkylphosphonate N-acetyltransferase | Acetyl-CoA + Aminomethylphosphonate → 2-N-acetamidomethylphosphonate + CoA | cytosol | - | phnO | -
Selenite ABC transporter (periplasm) | ATP [cytosol] + H2O [cytosol] + Selenite [periplasm] → ADP [cytosol] + H+ [cytosol] + Phosphate [cytosol] + Selenite [cytosol] | several | - | cysW and cysA and sbp and cysU | -
Potassium transport in via proton symport (periplasm) | H+ [periplasm] + Potassium [periplasm] → H+ [cytosol] + Potassium [cytosol] | several | - | kup | -
Potassium transport out via proton antiport (periplasm) | H+ [periplasm] + Potassium [cytosol] → H+ [cytosol] + Potassium [periplasm] | several | - | mdfA | -
Potassium ABC transporter (periplasm) | ATP [cytosol] + H2O [cytosol] + Potassium [periplasm] → ADP [cytosol] + H+ [cytosol] + Potassium [cytosol] + Phosphate [cytosol] | several | 3.6.3.10, 3.6.3.12 | kdpA and kdpC and kdpB and kdpF | -
Cadmium (Cd+2) transport out via proton antiport (periplasm) | Cadmium [cytosol] + H+ [periplasm] → Cadmium [periplasm] + H+ [cytosol] | several | - | zitB | -
Cadmium (+2) transport in via permease (no H+) | Cadmium [periplasm] → Cadmium [cytosol] | several | - | zupT | -
Cadmium (Cd+2) ABC transporter (periplasm) | ATP [cytosol] + Cadmium [cytosol] + H2O [cytosol] → ADP [cytosol] + Cadmium [periplasm] + H+ [cytosol] + Phosphate [cytosol] | several | 3.6.3.46, 3.6.3.3 | zntA | -
Zinc (Zn+2) transport via ABC system (periplasm) | ATP [cytosol] + H2O [cytosol] + Zinc [periplasm] → ADP [cytosol] + H+ [cytosol] + Phosphate [cytosol] + Zinc [cytosol] | several | 3.6.3.5 | znuB and znuC and znuA | -
Zinc (Zn+2) ABC transporter, efflux (periplasm) | ATP [cytosol] + H2O [cytosol] + Zinc [cytosol] → ADP [cytosol] + H+ [cytosol] + Phosphate [cytosol] + Zinc [periplasm] | several | 3.6.3.5 | zntA | -
Zinc transport in via permease (no H+) | Zinc [periplasm] → Zinc [cytosol] | several | - | zupT | -
Zinc (Zn+2) transport out via proton antiport (periplasm) | H+ [periplasm] + Zinc [cytosol] → H+ [cytosol] + Zinc [periplasm] | several | - | zitB | -
Nitrite transport in via proton symport, reversible (periplasm) | H+ [periplasm] + Nitrite [periplasm] ⇌ H+ [cytosol] + Nitrite [cytosol] | several | - | nirC | -
Nitrate transport in via nitrite antiport (periplasm) | Nitrite [cytosol] + Nitrate [periplasm] → Nitrite [periplasm] + Nitrate [cytosol] | several | - | narU | -
Nickel transport via ABC system (uptake, periplasm) | ATP [cytosol] + H2O [cytosol] + Nickel [periplasm] → ADP [cytosol] + H+ [cytosol] + Nickel [cytosol] + Phosphate [cytosol] | several | 3.6.3.24 | mgtA | -
Nickle (Ni+2) ABC transporter (periplasm) | ATP [cytosol] + H2O [cytosol] + Nickel [cytosol] → ADP [cytosol] + H+ [cytosol] + Nickel [periplasm] + Phosphate [cytosol] | several | 3.6.3.24 | zntA | -
Nickel (+2) transport in via permease (no H+) | Nickel [periplasm] → Nickel [cytosol] | several | - | corA | -
Nickle (Ni+2) transport out via proton antiport (periplasm) | H+ [periplasm] + Nickel [cytosol] → H+ [cytosol] + Nickel [periplasm] | several | - | zitB | -
Cobalt (Co+2) ABC transporter (periplasm) | ATP [cytosol] + Co2+ [cytosol] + H2O [cytosol] → ADP [cytosol] + Co2+ [periplasm] + H+ [cytosol] + Phosphate [cytosol] | several | - | zntA | -
Cobalt transport in via permease (no H+) | Co2+ [periplasm] → Co2+ [cytosol] | several | - | corA | -
Cobalt (Co+2) transport out via proton antiport (periplasm) | Co2+ [cytosol] + H+ [periplasm] → Co2+ [periplasm] + H+ [cytosol] | several | - | fieF | -
Manganese transport in via permease (no H+) | Manganese [periplasm] → Manganese [cytosol] | several | - | zupT | -
Manganese (Mn+2) transport out via proton antiport (periplasm) | H+ [periplasm] + Manganese [cytosol] → H+ [cytosol] + Manganese [periplasm] | several | - | zitB | -

Genes: cysA, cysW, cysU, sbp, cysP, kup, ssuD, fhuD, fhuB, fhuC, fepG, fepB, fepD, fepC, fecE, fecD, fecC, fecB, feoB, fes, tolC, pspE, copA, zntA, bfr, fhuF, cusC, cusB, cusF, cusA, zitB, znuB, znuC, znuA, mntH, kdpA, kdpC, kdpB, kdpF, nhaB, nhaA, amtB, nirC, narU, pstB, pstC, pstS, pstA, modB, modC, modA, mgtA, grxB, arsC, mdfA, fieF, chaA, cysZ, cueO, zupT, corA, yrbG, clcA, ynfG, ynfH, ynfF, ynfE, nfeF, pitB, clcB, yjbB, phnO

Subsystem: Inorganic Ion Transport and Metabolism